Glutathione metabolism in Staphylococcus aureus M0877
Subsystem of AGORA2 Staphylococcus aureus M0877, a genome-scale metabolic model of Staphylococcus aureus M0877, version 2.01. It holds 6 reactions and 4 genes.

1. (5-Glutamyl)-peptide:amino-acid 5-glutamyltransferase (5GLUP5T1), EC 2.3.2.2
   L-3-Cyanoalanine + L-glutamate + H+ <=> gamma-Glutamyl-beta-cyanoalanine + H2O  (cytosol)
   Genes: B466_RS05620
   MetaNetX MNXR74185

2. (5-Glutamyl)-peptide:amino-acid 5-glutamyltransferase (5GLUP5T2), EC 2.3.2.2
   L-3-Cyanoalanine + L-glutamate + 2 H+ => gamma-Glutamyl-3-aminopropiononitrile + CO2 + H2O  (cytosol)
   Genes: B466_RS05620
   MetaNetX MNXR79647

3. Alanyl Aminopeptidase (Cys-Gly) (AMPTASECG), EC 3.4.11.1, 3.4.11.2, 3.4.11.23, 3.4.13.-, 3.4.13.18
   L-cysteinylglycine + H2O => L-cysteine + Glycine  (cytosol)
   Genes: B466_RS10380 or B466_RS15420 or B466_RS12210
   Rhea 28786; KEGG R00899; MetaNetX MNXR95828

4. Gamma-Glutamylcysteine Synthetase (GLUCYS), EC 6.3.2.2
   ATP + L-cysteine + L-glutamate => ADP + gamma-L-Glutamyl-L-cysteine + H+ + phosphate  (cytosol)
   Rhea 13288; KEGG R00894; MetaNetX MNXR100074

5. Glutathione Synthetase (GTHS), EC 6.3.2.3
   ATP + gamma-L-Glutamyl-L-cysteine + Glycine => ADP + Reduced glutathione + H+ + phosphate  (cytosol)
   Rhea 13560; KEGG R00497; MetaNetX MNXR100450

6. Gamma-glutamyltransferase (GGTA), EC 2.3.2.2
   L-cysteinylglycine + L-glutamate => Reduced glutathione + H2O  (cytosol)
   Genes: B466_RS05620
   MetaNetX MNXR31648

Genes: B466_RS05620, B466_RS10380, B466_RS15420, B466_RS12210